Pathway: Citrate cycle (TCA cycle) - Buchnera aphidicola TLW03 (Acyrthosiphon pisum)
KEGG pathway bup00020
Organism: Buchnera aphidicola TLW03 (Acyrthosiphon pisum) (Prokaryotes > Bacteria > Enterobacteria > Buchnera)
The steps and any description are KEGG's general ones. This genome's genes are matched to them by orthology.
Class: Metabolism > Carbohydrate metabolism

## Pyruvate oxidation, pyruvate => acetyl-CoA (module M00307, complete in this genome)
Step 1: Pyruvate + Thiamin diphosphate => 2-(alpha-Hydroxyethyl)thiamine diphosphate. Pyruvate + Thiamin diphosphate <=> 2-(alpha-Hydroxyethyl)thiamine diphosphate + CO2 (R00014, EC 1.2.4.1). Catalysed by pyruvate dehydrogenase E1 component: aceE (CWQ_01100).
Step 2: 2-(alpha-Hydroxyethyl)thiamine diphosphate + Enzyme N6-(lipoyl)lysine <=> [Dihydrolipoyllysine-residue acetyltransferase] S-acetyldihydrolipoyllysine + Thiamin diphosphate (R03270, EC 1.2.4.1). Catalysed by pyruvate dehydrogenase E1 component: aceE.
Step 3: [Dihydrolipoyllysine-residue acetyltransferase] S-acetyldihydrolipoyllysine <=> Acetyl-CoA + Enzyme N6-(dihydrolipoyl)lysine. Acetyl-CoA + Enzyme N6-(dihydrolipoyl)lysine <=> CoA + [Dihydrolipoyllysine-residue acetyltransferase] S-acetyldihydrolipoyllysine (R02569, EC 2.3.1.12). Catalysed by pyruvate dehydrogenase E2 component (dihydrolipoyllysine-residue acetyltransferase): CWQ_01105.
* Alternative to steps 1-3: Pyruvate => Acetyl-CoA. Pyruvate + CoA + NAD+ <=> Acetyl-CoA + CO2 + NADH + H+ (R00209, EC 1.2.1.104). Catalysed by pyruvate dehydrogenase E1 component: aceE; dihydrolipoyl dehydrogenase: CWQ_01110; pyruvate dehydrogenase E2 component (dihydrolipoyllysine-residue acetyltransferase): CWQ_01105.
Step 4: Enzyme N6-(dihydrolipoyl)lysine <=> Enzyme N6-(lipoyl)lysine. Enzyme N6-(dihydrolipoyl)lysine + NAD+ <=> Enzyme N6-(lipoyl)lysine + NADH + H+ (R07618, EC 1.8.1.4). Catalysed by dihydrolipoyl dehydrogenase: CWQ_01110.

## Further reactions
* 2-Oxoglutarate + Thiamin diphosphate => 3-Carboxy-1-hydroxypropyl-ThPP. 2-Oxoglutarate + Thiamin diphosphate <=> 3-Carboxy-1-hydroxypropyl-ThPP + CO2 (R00621, EC 1.2.4.2). Catalysed by 2-oxoglutarate dehydrogenase E1 component: sucA (CWQ_01610).
* 3-Carboxy-1-hydroxypropyl-ThPP + Enzyme N6-(lipoyl)lysine <=> [Dihydrolipoyllysine-residue succinyltransferase] S-succinyldihydrolipoyllysine + Thiamin diphosphate (R03316, EC 1.2.4.2). Catalysed by 2-oxoglutarate dehydrogenase E1 component: sucA.
* [Dihydrolipoyllysine-residue succinyltransferase] S-succinyldihydrolipoyllysine <=> Succinyl-CoA + Enzyme N6-(dihydrolipoyl)lysine. Succinyl-CoA + Enzyme N6-(dihydrolipoyl)lysine <=> CoA + [Dihydrolipoyllysine-residue succinyltransferase] S-succinyldihydrolipoyllysine (R02570, EC 2.3.1.61). Catalysed by 2-oxoglutarate dehydrogenase E2 component (dihydrolipoamide succinyltransferase): CWQ_01615.

## Modules complete in this genome
* Pyruvate oxidation, pyruvate => acetyl-CoA (M00307)
